Cardiolipin Biosynthesis CL(8:0/18:2(9Z,11Z)/21:0/i-22:0) (SMP0323689)

Organism: Mus musculus
Category: Metabolite Pathway / Metabolic

Reactions among these elements
1. Dihydroxyacetone phosphate + NADH => Glycerol 3-phosphate + NAD; catalysed by Glycerol-3-phosphate dehydrogenase [NAD(+)], cytoplasmic (Gpd1)
2. Octanoyl-CoA + Glycerol 3-phosphate => Coenzyme A + LysoPA(8:0/0:0); catalysed by Glycerol-3-phosphate acyltransferase (Gpam)

Proteins
Glycerol-3-phosphate dehydrogenase [NAD(+)], cytoplasmic (Gpd1, P13707); Glycerol-3-phosphate dehydrogenase [NAD(+)], cytoplasmic (Gpd1, Q5DTS5); 1-Acyl-sn-glycerol-3-phosphate acyltransferase epsilon (Agpat5, Q9D1E8); 1-acyl-sn-glycerol-3-phosphate acyltransferase epsilon (Agpat5, Q8CGN6); Phosphatidate cytidylyltransferase 2 (Cds2, Q99L43); Phosphatidate cytidylyltransferase 2 (Cds2, Q6NSU1); CDP-diacylglycerol--glycerol-3-phosphate 3-phosphatidyltransferase, mitochondrial (Pgs1, Q8BHF7); CDP-diacylglycerol--glycerol-3-phosphate 3-phosphatidyltransferase, mitochondrial (Pgs1, Q8R4R7); Phosphatidylglycerophosphatase and protein-tyrosine phosphatase 1 (Ptpmt1, Q66GT5); Phosphatidylglycerophosphatase and protein-tyrosine phosphatase 1 (Ptpmt1, Q9D622); Glycerol-3-phosphate acyltransferase; Cardiolipin synthase

Genes in the diagram
Gpam, Crls1

Metabolites
(9Z,11Z)-Octadecadienoyl-CoA; Coenzyme A; Cytidine monophosphate; Cytidine triphosphate; Dihydroxyacetone phosphate; Glycerol 3-phosphate; Hydrogen Ion; LysoPA(8:0/0:0); NAD; NADH; Octanoyl-CoA; PG(16:0/16:0); Phosphate; Pyrophosphate; Water

Description
Cardiolipin (CL) is an important component of the inner mitochondrial membrane where it constitutes about 20% of the total lipid composition. It is essential for the optimal function of numerous enzymes that are involved in mitochondrial energy metabolism (Wikipedia). Cardiolipin biosynthesis occurs mainly in the mitochondria, but there also exists an alternative synthesis route for CDP-diacylglycerol that takes place in the endoplasmic reticulum. This second route may supplement this pathway. All membrane-localized enzymes are coloured dark green in the image. First, dihydroxyacetone phosphate (or glycerone phosphate) from glycolysis is used by the cytosolic enzyme glycerol-3-phosphate dehydrogenase [NAD(+)] to synthesize sn-glycerol 3-phosphate. Second, the mitochondrial outer membrane enzyme glycerol-3-phosphate acyltransferase esterifies an acyl-group to the sn-1 position of sn-glycerol 3-phosphate to form 1-acyl-sn-glycerol 3-phosphate (lysophosphatidic acid or LPA). Third, the enzyme 1-acyl-sn-glycerol-3-phosphate acyltransferase converts LPA into phosphatidic acid (PA or 1,2-diacyl-sn-glycerol 3-phosphate) by esterifying an acyl-group to the sn-2 position of the glycerol backbone. PA is then transferred to the inner mitochondrial membrane to continue cardiolipin synthesis. Fourth, magnesium-dependent phosphatidate cytidylyltransferase catalyzes the conversion of PA into CDP-diacylglycerol. Fifth, CDP-diacylglycerol--glycerol-3-phosphate 3-phosphatidyltransferase synthesizes phosphatidylglycerophosphate (PGP). Sixth, phosphatidylglycerophosphatase and protein-tyrosine phosphatase dephosphorylates PGP to form phosphatidylglycerol (PG). Last, cardiolipin synthase catalyzes the synthesis of cardiolipin by transferring a phosphatidyl group from a second CDP-diacylglycerol to PG. It requires a divalent metal cation cofactor.

References
PMID 3027100, PMID 3755721, PMID 3015943, PMID 1721057, PMID 16682971, PMID 16141072